One subsystem of I48 (AGStecher/OMM12-Resource), a genome-scale metabolic model of Bacteroides caecimuris: 4 reactions and 1 gene.

1. 5alpha-pregnane-3,20-dione:NADP+ 5-oxidoreductase, EC 1.3.1.22, 1.3.1.4, 1.3.1.30
   H+ + NADPH + Progesterone → NADP + 5alpha-Pregnane-3,20-dione  (cytosol)
   Genes: QQR16644_1

2. 5alpha-cholestan-3-one:NADP+ delta4-oxidoreductase, EC 1.3.1.22, 1.3.1.4, 1.3.1.30
   H+ + NADPH + Cholestenone → NADP + 5alpha-Cholestan-3-one  (cytosol)
   Genes: QQR16644_1

3. 4,5alpha-dihydrocortisone:NADP+ delta4-oxidoreductase, EC 1.3.1.22, 1.3.1.4, 1.3.1.30
   H+ + NADPH + Cortisone → NADP + 4,5alpha-Dihydrocortisone  (cytosol)
   Genes: QQR16644_1

4. 5alpha-Dihydrodeoxycorticosterone:NADP+ 5-oxidoreductase, EC 1.3.1.22, 1.3.1.4, 1.3.1.30
   H+ + NADPH + DOC → NADP + Allopregnane-21-ol-3,20-dione  (cytosol)
   Genes: QQR16644_1

Subsystem: backdoor pathway of androgen biosynthesis